Faecalibacterium_prausnitzii (ChildrenGutMicrobialGEMs): Purine metabolism
Organism: Faecalibacterium prausnitzii
47 reactions.

- ATP + trdrd => H2O + trdox + dATP in the cytosol. Ribonucleotide reductase: ATP (EC 1.17.4.2), no gene assigned.
- ATP + GTP <=> AMP + Guanosine 5'-triphosphate,3'-diphosphate in the cytosol. ATP:GTP 3'-pyrophosphotransferase (EC 2.7.6.5), no gene assigned.
- ATP + dAMP <=> ADP + dADP in the cytosol. ATP:AMP phosphotransferase (EC 2.7.4.11), no gene assigned.
- H2O + dAMP => H+ + Phosphate + Deoxyadenosine in the cytosol. 2'-Deoxyadenosine 5'-monophosphate phosphohydrolase (EC 3.1.3.5), no gene assigned.
- H+ + Phosphate + Deoxyadenosine <=> deoxyribose-1-phosphate + Adenine in the cytosol. Deoxyadenosine:orthophosphate ribosyltransferase (EC 2.4.2.1), no gene assigned.
- H+ + Phosphate + Adenosine <=> Adenine + Ribose 1-phosphate in the cytosol. Adenosine:orthophosphate ribosyltransferase (EC 2.4.2.1), no gene assigned.
- H+ + H2O + Adenine => NH3 + HYXN in the cytosol. Adenine aminohydrolase (EC 3.5.4.2), no gene assigned.
- PRPP + HYXN => PPi + IMP in the cytosol. IMP:pyrophosphate phosphoribosyltransferase (EC 2.4.2.8), no gene assigned.
- H2O + IMP <=> FAICAR in the cytosol. IMP 1,2-hydrolase (decyclizing) (EC 2.1.2.3), no gene assigned.
- 10-Formyltetrahydrofolate + AICAR <=> Tetrahydrofolate + FAICAR in the cytosol. 10-Formyltetrahydrofolate:5'-phosphoribosyl-5-amino-4- (EC 2.1.2.3), no gene assigned.
- 10-Formyltetrahydrofolate + GAR <=> H+ + Tetrahydrofolate + N-Formyl-GAR in the cytosol. 10-Formyltetrahydrofolate:5'-phosphoribosylglycinamide (EC 2.1.2.2), no gene assigned.
- ATP + H2O + L-Glutamine + N-Formyl-GAR => H+ + ADP + Phosphate + L-Glutamate + 5'-Phosphoribosylformylglycinamidine in the cytosol. 5'-Phosphoribosylformylglycinamide:L-glutamine amido-ligase (EC 6.3.5.3), no gene assigned.
- ATP + 5'-Phosphoribosylformylglycinamidine <=> H+ + ADP + Phosphate + AIR in the cytosol. 2-(Formamido)-N1-(5-phosphoribosyl)acetamidine cyclo-ligase (EC 6.3.3.1), no gene assigned.
- H2O + NAD + IMP <=> H+ + NADH + XMP in the cytosol. IMP:NAD+ oxidoreductase (EC 1.1.1.205), no gene assigned.
- ATP + H2O + L-Glutamine + XMP => PPi + H+ + L-Glutamate + AMP + GMP in the cytosol. Xanthosine-5'-phosphate:L-glutamine amido-ligase (AMP-forming) (EC 6.3.5.2), no gene assigned.
- ATP + GMP <=> ADP + GDP in the cytosol. ATP:(d)GMP phosphotransferase (EC 2.7.4.8), no gene assigned.
- H2O + GMP => H+ + Phosphate + Guanosine in the cytosol. Guanosine 5'-monophosphate phosphohydrolase (EC 3.1.3.5), no gene assigned.
- H+ + Phosphate + Guanosine <=> Guanine + Ribose 1-phosphate in the cytosol. guanosine:orthophosphate ribosyltransferase (EC 2.4.2.1), no gene assigned.
- H+ + Phosphate + Deoxyguanosine <=> Guanine + deoxyribose-1-phosphate in the cytosol. Deoxyguanosine:orthophosphate ribosyltransferase (EC 2.4.2.1), no gene assigned.
- Guanine + PRPP => PPi + GMP in the cytosol. GMP:pyrophosphate phosphoribosyltransferase (EC 2.4.2.22), no gene assigned.
- H+ + Phosphate + Deoxyinosine <=> deoxyribose-1-phosphate + HYXN in the cytosol. Deoxyinosine:orthophosphate ribosyltransferase (EC 2.4.2.1), no gene assigned.
- H+ + Phosphate + Inosine <=> Ribose 1-phosphate + HYXN in the cytosol. inosine:orthophosphate ribosyltransferase (EC 2.4.2.1), no gene assigned.
- H+ + Phosphate + Xanthosine <=> Ribose 1-phosphate + XAN in the cytosol. Xanthosine:orthophosphate ribosyltransferase (EC 2.4.2.-), no gene assigned.
- XAN + PRPP => PPi + XMP in the cytosol. XMP:pyrophosphate phosphoribosyltransferase (EC 2.4.2.22), no gene assigned.
- H2O + XMP => H+ + Phosphate + Xanthosine in the cytosol. Xanthosine 5'-phosphate phosphohydrolase (EC 3.1.3.5), no gene assigned.
- GTP + L-Aspartate + IMP => 2 H+ + Phosphate + GDP + Adenylosuccinate in the cytosol. IMP:L-aspartate ligase (GDP-forming) (EC 6.3.4.4), no gene assigned.
- Adenylosuccinate <=> Fumarate + AMP in the cytosol. N6-(1,2-Dicarboxyethyl)AMP AMP-lyase (EC 4.3.2.2), no gene assigned.
- SAICAR <=> Fumarate + AICAR in the cytosol. 1-(5'-Phosphoribosyl)-5-amino-4-(N-succinocarboxamide)-imidazole (EC 4.3.2.2), no gene assigned.
- H2O + IMP => H+ + Phosphate + Inosine in the cytosol. Inosine 5'-monophosphate phosphohydrolase (EC 3.1.3.5), no gene assigned.
- Adenine + PRPP => PPi + AMP in the cytosol. AMP:pyrophosphate phosphoribosyltransferase (EC 2.4.2.7), no gene assigned.
- H2O + 2',3'-Cyclic AMP => 3'-AMP in the cytosol. 2',3'-Cyclic AMP 3'-nucleotidohydrolase (EC 3.1.4.16), no gene assigned.
- ATP + 5'-Phosphoribosyl-4-carboxy-5-aminoimidazole + L-Aspartate => 2 H+ + ADP + Phosphate + SAICAR in the cytosol. 1-(5-Phosphoribosyl)-5-amino-4-carboxyimidazole:L-aspartate ligase (EC 6.3.2.6), no gene assigned.
- H2O + 2',3'-Cyclic GMP => Gp in the cytosol. 2',3'-Cyclic GMP 3'-nucleotidohydrolase (EC 3.1.4.16), no gene assigned.
- trdrd + GTP => H2O + trdox + dGTP in the cytosol. Ribonucleotide reductase: GTP (EC 1.17.4.2), no gene assigned.
- H2O + dGTP <=> H+ + Deoxyguanosine + Triphosphate in the cytosol. dGTP triphosphohydrolase (EC 3.1.5.1), no gene assigned.
- H2O + L-Glutamine + PRPP => PPi + L-Glutamate + 5-Phosphoribosylamine in the cytosol. 5-Phosphoribosylamine:pyrophosphate phosphoribosyltransferase (EC 2.4.2.14), no gene assigned.
- Glycine + ATP + 5-Phosphoribosylamine => H+ + ADP + Phosphate + GAR in the cytosol. 5-Phospho-D-ribosylamine:glycine ligase (ADP-forming) (EC 6.3.4.13), no gene assigned.
- ATP + AMP <=> 2 ADP in the cytosol. ATP:AMP phosphotransferase (EC 2.7.4.3), no gene assigned.
- H+ + 5'-Phosphoribosyl-4-carboxy-5-aminoimidazole => AIR + CO2 in the cytosol. 1-(5-Phospho-D-ribosyl)-5-amino-4-imidazolecarboxylate carboxy-lyase (EC 4.1.1.21), no gene assigned.
- ATP => PPi + cAMP in the cytosol. ATP pyrophosphate-lyase (cyclizing) (EC 4.6.1.1), no gene assigned.
- H2O + dGMP => H+ + Phosphate + Deoxyguanosine in the cytosol. 2'-Deoxyguanosine 5'-monophosphate phosphohydrolase (EC 3.1.3.5), no gene assigned.
- ATP + dGMP <=> ADP + dGDP in the cytosol. ATP:(d)GMP phosphotransferase (EC 2.7.4.12), no gene assigned.
- H2O + AMP => H+ + Phosphate + Adenosine in the cytosol. Adenosine 5'-monophosphate phosphohydrolase (EC 3.1.3.5), no gene assigned.
- ATP + H2O => H+ + ADP + Phosphate in the cytosol. ATP phosphohydrolase (protein-secreting) (EC 3.6.1.-), encoded by unknown gene.
- H+ + 5-Hydroxy-2-oxo-4-ureido-2,5-dihydro-1H-imidazole-5-carboxylate => CO2 + (R)-Allantoin in the cytosol. rxn04457, encoded by unknown gene.
- H+ + 5-Hydroxy-2-oxo-4-ureido-2,5-dihydro-1H-imidazole-5-carboxylate => CO2 + Allantoin in the cytosol. rxn04456 (EC 4.1.1.-), encoded by unknown gene.
- 2 H+ + H2O + Urea => CO2 + 2 NH3 in the cytosol. Urea amidohydrolase (EC 3.5.1.5), encoded by unknown gene.